Cardiolipin Biosynthesis CL(a-13:0/a-21:0/a-15:0/i-17:0) (SMP0044658, PW045562)

Organism: Homo sapiens
Category: Disease

Description
Cardiolipin (CL) is an important component of the inner mitochondrial membrane where it constitutes about 20% of the total lipid composition. It is essential for the optimal function of numerous enzymes that are involved in mitochondrial energy metabolism. (Wikipedia) Cardiolipin biosynthesis occurs mainly in the mitochondria, but there also exists an alternative synthesis route for CDP-diacylglycerol that takes place in the endoplasmic reticulum. This second route may supplement this pathway. All membrane-localized enzymes are coloured dark green in the image. First, dihydroxyacetone phosphate (or glycerone phosphate) from glycolysis is used by the cytosolic enzyme glycerol-3-phosphate dehydrogenase [NAD(+)] to synthesize sn-glycerol 3-phosphate. Second, the mitochondrial outer membrane enzyme glycerol-3-phosphate acyltransferase esterifies an acyl-group to the sn-1 position of sn-glycerol 3-phosphate to form 1-acyl-sn-glycerol 3-phosphate (lysophosphatidic acid or LPA). Third, the enzyme 1-acyl-sn-glycerol-3-phosphate acyltransferase converts LPA into phosphatidic acid (PA or 1,2-diacyl-sn-glycerol 3-phosphate) by esterifying an acyl-group to the sn-2 position of the glycerol backbone. PA is then transferred to the inner mitochondrial membrane to continue cardiolipin synthesis. Fourth, magnesium-dependent phosphatidate cytidylyltransferase catalyzes the conversion of PA into CDP-diacylglycerol. Fifth, CDP-diacylglycerol--glycerol-3-phosphate 3-phosphatidyltransferase synthesizes phosphatidylglycerophosphate (PGP). Sixth, phosphatidylglycerophosphatase and protein-tyrosine phosphatase dephosphorylates PGP to form phosphatidylglycerol (PG). Last, cardiolipin synthase catalyzes the synthesis of cardiolipin by transferring a phosphatidyl group from a second CDP-diacylglycerol to PG. It requires a divalent metal cation cofactor. Newly synthesized cardiolipins undergo remodeling, a process carried out by the enzyme tafazzin. A mutated tafazzin gene disrupts this post-synthetic remodeling and causes Barth syndrome (BTHS), an X-linked human disease (PMID: 16973164). BTHS patients seem to lack acyl specificity and consequently, many potential cardiolipin species can exist (PMID: 16226238).

Reactions and transport
1. NADH + Dihydroxyacetone phosphate + Hydrogen Ion => NAD + Glycerol 3-phosphate; enzyme: Glycerol-3-phosphate dehydrogenase [NAD(+)], cytoplasmic (GPD1)
2. Anteisotridecanoyl-CoA + Glycerol 3-phosphate => Coenzyme A + LPA(a-13:0/0:0); enzyme: Glycerol-3-phosphate acyltransferase 1, mitochondrial (GPAM)
3. Anteisoheneicosanoyl-CoA + LPA(a-13:0/0:0) => Coenzyme A + PA(a-13:0/a-21:0); enzyme: 1-acyl-sn-glycerol-3-phosphate acyltransferase epsilon (AGPAT5)
4. Cytidine triphosphate + PA(a-13:0/a-21:0) => CDP-DG(a-13:0/a-21:0) + Pyrophosphate; enzyme: Phosphatidate cytidylyltransferase 2 (CDS2); EC 2.7.7.41
5. CDP-DG(a-13:0/a-21:0) + Glycerol 3-phosphate => Cytidine monophosphate + PGP(a-13:0/a-21:0); enzyme: CDP-diacylglycerol--glycerol-3-phosphate 3-phosphatidyltransferase, mitochondrial (PGS1); EC 2.7.8.5
6. PGP(a-13:0/a-21:0) + Water => PG(a-13:0/a-21:0) + Phosphate; enzyme: Phosphatidylglycerophosphatase and protein-tyrosine phosphatase 1 (PTPMT1)
7. PG(a-13:0/a-21:0) + CDP-DG(a-15:0/i-17:0) => Cytidine monophosphate + CL(a-13:0/a-21:0/a-15:0/i-17:0); enzyme: Cardiolipin synthase (CRLS1)

Linked pathways
Glycolysis via Dihydroxyacetone phosphate

Proteins
Phosphatidate cytidylyltransferase 2 (CDS2, O95674); Cardiolipin synthase (CRLS1, Q9UJA2); CDP-diacylglycerol--glycerol-3-phosphate 3-phosphatidyltransferase, mitochondrial (PGS1, Q32NB8); Glycerol-3-phosphate acyltransferase 1, mitochondrial (GPAM, Q9HCL2); Glycerol-3-phosphate dehydrogenase [NAD(+)], cytoplasmic (GPD1, P21695); Phosphatidylglycerophosphatase and protein-tyrosine phosphatase 1 (PTPMT1, Q8WUK0); 1-acyl-sn-glycerol-3-phosphate acyltransferase epsilon (AGPAT5, Q9NUQ2)

Metabolites
Anteisoheneicosanoyl-CoA; Anteisotridecanoyl-CoA; CDP-DG(a-13:0/a-21:0); CDP-DG(a-15:0/i-17:0); CL(a-13:0/a-21:0/a-15:0/i-17:0); Coenzyme A; Cytidine monophosphate; Cytidine triphosphate; Dihydroxyacetone phosphate; Glycerol 3-phosphate; Hydrogen Ion; LPA(a-13:0/0:0); NAD; NADH; PA(a-13:0/a-21:0); PG(a-13:0/a-21:0); PGP(a-13:0/a-21:0); Phosphate; Pyrophosphate; Water

References
PMID 16678169, PMID 21173190, PMID 22409430, PMID 18238778, PMID 16460752, PMID 24549054, PMID 7772607, PMID 14702039, PMID 17974005